A KEGG organism pathway
Organism: Gossypium raimondii (Eukaryotes > Plants > Eudicots > Mallow family) (part 2 of 6)
Derived from the reference map by orthology, which does not show that the pathway is active here.

Reaction sequence 10 (genes listed for only part of it):
(2) Isochorismate <=> 2-Succinyl-5-enolpyruvyl-6-hydroxy-3-cyclohexene-1-carboxylate. Isochorismate + 2-Oxoglutarate <=> 2-Succinyl-5-enolpyruvyl-6-hydroxy-3-cyclohexene-1-carboxylate + CO2 (R08165, EC 2.2.1.9). Catalysed by isochorismate synthase / 2-succinyl-5-enolpyruvyl-6-hydroxy-3-cyclohexene-1-carboxylate synthase / 2-succinyl-6-hydroxy-2,4-cyclohexadiene-1-carboxylate synthase / o-succinylbenzoate synthase: 105794273.
(3) 2-Succinyl-5-enolpyruvyl-6-hydroxy-3-cyclohexene-1-carboxylate <=> (1R,6R)-6-Hydroxy-2-succinylcyclohexa-2,4-diene-1-carboxylate. 2-Succinyl-5-enolpyruvyl-6-hydroxy-3-cyclohexene-1-carboxylate <=> (1R,6R)-6-Hydroxy-2-succinylcyclohexa-2,4-diene-1-carboxylate + Pyruvate (R08166, EC 4.2.99.20). Catalysed by isochorismate synthase / 2-succinyl-5-enolpyruvyl-6-hydroxy-3-cyclohexene-1-carboxylate synthase / 2-succinyl-6-hydroxy-2,4-cyclohexadiene-1-carboxylate synthase / o-succinylbenzoate synthase: 105794273.
(4) (1R,6R)-6-Hydroxy-2-succinylcyclohexa-2,4-diene-1-carboxylate <=> 2-Succinylbenzoate. 2-Succinylbenzoate + H2O <=> (1R,6R)-6-Hydroxy-2-succinylcyclohexa-2,4-diene-1-carboxylate (R04031, EC 4.2.1.113). Catalysed by isochorismate synthase / 2-succinyl-5-enolpyruvyl-6-hydroxy-3-cyclohexene-1-carboxylate synthase / 2-succinyl-6-hydroxy-2,4-cyclohexadiene-1-carboxylate synthase / o-succinylbenzoate synthase: 105794273.
(5) 2-Succinylbenzoate <=> 2-Succinylbenzoyl-CoA. ATP + 2-Succinylbenzoate + CoA <=> AMP + Diphosphate + 2-Succinylbenzoyl-CoA (R04030, EC 6.2.1.26). Catalysed by o-succinylbenzoate---CoA ligase: 105770201.
(6) 2-Succinylbenzoyl-CoA <=> 1,4-Dihydroxy-2-naphthoyl-CoA. 2-Succinylbenzoyl-CoA <=> 1,4-Dihydroxy-2-naphthoyl-CoA + H2O (R07263, EC 4.1.3.36). Catalysed by naphthoate synthase: 105794647.
(7) 1,4-Dihydroxy-2-naphthoyl-CoA <=> 1,4-Dihydroxy-2-naphthoate. 1,4-Dihydroxy-2-naphthoyl-CoA + H2O <=> 1,4-Dihydroxy-2-naphthoate + CoA (R07262, EC 3.1.2.28). Catalysed by 1,4-dihydroxy-2-naphthoyl-CoA hydrolase: 105796984.
(8) 1,4-Dihydroxy-2-naphthoate => 2-Carboxy-1,4-naphthoquinone. Reaction R12254. No gene is listed for this step.
(9) 2-Carboxy-1,4-naphthoquinone + Phytyl diphosphate <=> 2-Phytyl-1,4-naphthoquinone. Phytyl diphosphate + 2-Carboxy-1,4-naphthoquinone <=> 2-Phytyl-1,4-naphthoquinone + Diphosphate + CO2 (R12255, EC 2.5.1.130). Catalysed by 2-carboxy-1,4-naphthoquinone phytyltransferase: 105795089.
(10) 2-Phytyl-1,4-naphthoquinone <=> Demethylphylloquinol. 2-Phytyl-1,4-naphthoquinone + NADPH + H+ <=> Demethylphylloquinol + NADP+ (R11061, EC 1.6.5.12). Catalysed by demethylphylloquinone reductase: 105762580.
(11) Demethylphylloquinol <=> Phylloquinol. Demethylphylloquinol + S-Adenosyl-L-methionine <=> Phylloquinol + S-Adenosyl-L-homocysteine (R04994, EC 2.1.1.329). Catalysed by demethylphylloquinol methyltransferase: 105785795.

Reaction sequence 11:
(1) GTP <=> 2,5-Diamino-6-(5-phospho-D-ribosylamino)pyrimidin-4(3H)-one. GTP + 4 H2O <=> Formate + 2,5-Diamino-6-(5-phospho-D-ribosylamino)pyrimidin-4(3H)-one + 2 Orthophosphate (R00425, EC 3.5.4.25). Catalysed by 3,4-dihydroxy 2-butanone 4-phosphate synthase / GTP cyclohydrolase II: 105780259, 105788890, 105795098.
(2) 2,5-Diamino-6-(5-phospho-D-ribosylamino)pyrimidin-4(3H)-one <=> 5-Amino-6-(5'-phosphoribosylamino)uracil. 2,5-Diamino-6-(5-phospho-D-ribosylamino)pyrimidin-4(3H)-one + H2O <=> 5-Amino-6-(5'-phosphoribosylamino)uracil + Ammonia (R03459, EC 3.5.4.26). Catalysed by diaminohydroxyphosphoribosylaminopyrimidine deaminase / 5-amino-6-(5-phosphoribosylamino)uracil reductase: 105790347, 105792722.
(3) 5-Amino-6-(5'-phosphoribosylamino)uracil <=> 5-Amino-6-(5'-phospho-D-ribitylamino)uracil. 5-Amino-6-(5'-phospho-D-ribitylamino)uracil + NADP+ <=> 5-Amino-6-(5'-phosphoribosylamino)uracil + NADPH + H+ (R03458, EC 1.1.1.193). Catalysed by diaminohydroxyphosphoribosylaminopyrimidine deaminase / 5-amino-6-(5-phosphoribosylamino)uracil reductase: 105790347, 105792722.
(4) 5-Amino-6-(5'-phospho-D-ribitylamino)uracil <=> 5-Amino-6-(1-D-ribitylamino)uracil. 5-Amino-6-(5'-phospho-D-ribitylamino)uracil + H2O <=> 5-Amino-6-(1-D-ribitylamino)uracil + Orthophosphate (R07280, EC 3.1.3.104). Catalysed by FMN hydrolase / 5-amino-6-(5-phospho-D-ribitylamino)uracil phosphatase: 105787908; 5-amino-6-(5-phospho-D-ribitylamino)uracil phosphatase: 105773511, 105789128.
(5) New starting compound: D-Ribulose 5-phosphate <=> L-3,4-Dihydroxybutan-2-one 4-phosphate. D-Ribulose 5-phosphate <=> L-3,4-Dihydroxybutan-2-one 4-phosphate + Formate (R07281, EC 4.1.99.12). Catalysed by 3,4-dihydroxy 2-butanone 4-phosphate synthase / GTP cyclohydrolase II: 105780259, 105788890, 105795098.
(6) 5-Amino-6-(1-D-ribitylamino)uracil + L-3,4-Dihydroxybutan-2-one 4-phosphate <=> 6,7-Dimethyl-8-(D-ribityl)lumazine. 5-Amino-6-(1-D-ribitylamino)uracil + L-3,4-Dihydroxybutan-2-one 4-phosphate <=> 6,7-Dimethyl-8-(D-ribityl)lumazine + 2 H2O + Orthophosphate (R04457, EC 2.5.1.78). Catalysed by 6,7-dimethyl-8-ribityllumazine synthase: 105780387, 105801802.
(7) 6,7-Dimethyl-8-(D-ribityl)lumazine <=> Riboflavin. 2 6,7-Dimethyl-8-(D-ribityl)lumazine <=> Riboflavin + 5-Amino-6-(1-D-ribitylamino)uracil (R00066, EC 2.5.1.9). Catalysed by riboflavin synthase: 105799554.
(8) Riboflavin <=> FMN. ATP + Riboflavin <=> ADP + FMN (R00549, EC 2.7.1.26). Catalysed by riboflavin kinase / FMN hydrolase: 105770260.
(9) FMN <=> FAD. ATP + FMN <=> Diphosphate + FAD (R00161, EC 2.7.7.2). Catalysed by FAD synthetase: 105780507.

Reaction sequence 12:
(1) D-Glyceraldehyde 3-phosphate + Pyruvate <=> 1-Deoxy-D-xylulose 5-phosphate. Pyruvate + D-Glyceraldehyde 3-phosphate <=> 1-Deoxy-D-xylulose 5-phosphate + CO2 (R05636, EC 2.2.1.7). Catalysed by 1-deoxy-D-xylulose-5-phosphate synthase: 105763564, 105777169, 105790220, 105790221, 105791073, 128031855.
(2) 1-Deoxy-D-xylulose 5-phosphate <=> 2-C-Methyl-D-erythritol 4-phosphate. 2-C-Methyl-D-erythritol 4-phosphate + NADP+ <=> 1-Deoxy-D-xylulose 5-phosphate + NADPH + H+ (R05688, EC 1.1.1.267). Catalysed by 1-deoxy-D-xylulose-5-phosphate reductoisomerase: 105800022, 105801685.
(3) 2-C-Methyl-D-erythritol 4-phosphate <=> 4-(Cytidine 5'-diphospho)-2-C-methyl-D-erythritol. 2-C-Methyl-D-erythritol 4-phosphate + CTP <=> 4-(Cytidine 5'-diphospho)-2-C-methyl-D-erythritol + Diphosphate (R05633, EC 2.7.7.60). Catalysed by 2-C-methyl-D-erythritol 4-phosphate cytidylyltransferase: 105773974.
(4) 4-(Cytidine 5'-diphospho)-2-C-methyl-D-erythritol <=> 2-Phospho-4-(cytidine 5'-diphospho)-2-C-methyl-D-erythritol. 4-(Cytidine 5'-diphospho)-2-C-methyl-D-erythritol + ATP <=> 2-Phospho-4-(cytidine 5'-diphospho)-2-C-methyl-D-erythritol + ADP (R05634, EC 2.7.1.148). Catalysed by 4-diphosphocytidyl-2-C-methyl-D-erythritol kinase: 105793785.
(5) 2-Phospho-4-(cytidine 5'-diphospho)-2-C-methyl-D-erythritol <=> 2-C-Methyl-D-erythritol 2,4-cyclodiphosphate. 2-Phospho-4-(cytidine 5'-diphospho)-2-C-methyl-D-erythritol <=> 2-C-Methyl-D-erythritol 2,4-cyclodiphosphate + CMP (R05637, EC 4.6.1.12). Catalysed by 2-C-methyl-D-erythritol 2,4-cyclodiphosphate synthase: 105788279, 105791388.
(6) 2-C-Methyl-D-erythritol 2,4-cyclodiphosphate <=> 1-Hydroxy-2-methyl-2-butenyl 4-diphosphate. 2-C-Methyl-D-erythritol 2,4-cyclodiphosphate + 2 Reduced ferredoxin <=> 1-Hydroxy-2-methyl-2-butenyl 4-diphosphate + H2O + 2 Oxidized ferredoxin (R08689, EC 1.17.7.1). Catalysed by (E)-4-hydroxy-3-methylbut-2-enyl-diphosphate synthase: 105792385. Alternatively: 1-Hydroxy-2-methyl-2-butenyl 4-diphosphate + H2O + Oxidized flavodoxin <=> 2-C-Methyl-D-erythritol 2,4-cyclodiphosphate + Reduced flavodoxin (R10859, EC 1.17.7.3). Catalysed by (E)-4-hydroxy-3-methylbut-2-enyl-diphosphate synthase: 105792385.
(7) 1-Hydroxy-2-methyl-2-butenyl 4-diphosphate <=> Isopentenyl diphosphate. 1-Hydroxy-2-methyl-2-butenyl 4-diphosphate + 2 Reduced ferredoxin + 2 H+ <=> Isopentenyl diphosphate + 2 Oxidized ferredoxin + H2O (R05884, EC 1.17.7.4). Catalysed by 4-hydroxy-3-methylbut-2-en-1-yl diphosphate reductase: 105762755, 105783187, 105795153.
(8) Isopentenyl diphosphate <=> Dimethylallyl diphosphate (R01123, EC 5.3.3.2). Catalysed by isopentenyl-diphosphate Delta-isomerase: 105792720.

Reaction sequence 13:
(1) L-Aspartate <=> 4-Phospho-L-aspartate. ATP + L-Aspartate <=> ADP + 4-Phospho-L-aspartate (R00480, EC 2.7.2.4). Catalysed by aspartate kinase: 105770068, 105798012; bifunctional aspartokinase / homoserine dehydrogenase 1: 105792764.
(2) 4-Phospho-L-aspartate <=> L-Aspartate 4-semialdehyde. L-Aspartate 4-semialdehyde + Orthophosphate + NADP+ <=> 4-Phospho-L-aspartate + NADPH + H+ (R02291, EC 1.2.1.11). Catalysed by aspartate-semialdehyde dehydrogenase: 105764404, 105783680.
(3) L-Aspartate 4-semialdehyde <=> (2S,4S)-4-Hydroxy-2,3,4,5-tetrahydrodipicolinate. L-Aspartate 4-semialdehyde + Pyruvate <=> (2S,4S)-4-Hydroxy-2,3,4,5-tetrahydrodipicolinate + H2O (R10147, EC 4.3.3.7). Catalysed by 4-hydroxy-tetrahydrodipicolinate synthase: 105763805, 105791629.
(4) (2S,4S)-4-Hydroxy-2,3,4,5-tetrahydrodipicolinate <=> 2,3,4,5-Tetrahydrodipicolinate. 2,3,4,5-Tetrahydrodipicolinate + NAD+ + H2O <=> (2S,4S)-4-Hydroxy-2,3,4,5-tetrahydrodipicolinate + NADH + H+ (R04198, EC 1.17.1.8). Catalysed by 4-hydroxy-tetrahydrodipicolinate reductase: 105761505, 105801031. Alternatively: 2,3,4,5-Tetrahydrodipicolinate + NADP+ + H2O <=> (2S,4S)-4-Hydroxy-2,3,4,5-tetrahydrodipicolinate + NADPH + H+ (R04199, EC 1.17.1.8). Catalysed by 4-hydroxy-tetrahydrodipicolinate reductase: 105761505, 105801031.
(5) 2,3,4,5-Tetrahydrodipicolinate <=> LL-2,6-Diaminoheptanedioate. LL-2,6-Diaminoheptanedioate + 2-Oxoglutarate <=> 2,3,4,5-Tetrahydrodipicolinate + L-Glutamate + H2O (R07613, EC 2.6.1.83). Catalysed by LL-diaminopimelate aminotransferase: 105769594, 105795054, 105795486.
(6) LL-2,6-Diaminoheptanedioate <=> meso-2,6-Diaminoheptanedioate (R02735, EC 5.1.1.7). Catalysed by diaminopimelate epimerase: 105768203.
(7) meso-2,6-Diaminoheptanedioate <=> L-Lysine. meso-2,6-Diaminoheptanedioate <=> L-Lysine + CO2 (R00451, EC 4.1.1.20). Catalysed by diaminopimelate decarboxylase: 105762872, 105783403.

Reaction sequence 14:
(1) D-Fructose 6-phosphate <=> D-Mannose 6-phosphate. D-Mannose 6-phosphate <=> D-Fructose 6-phosphate (R00772, EC 5.3.1.8). Catalysed by mannose-6-phosphate isomerase: 105763139, 105803586.
(2) D-Mannose 6-phosphate <=> D-Mannose 1-phosphate (R01818, EC 5.4.2.8). Catalysed by phosphomannomutase: 105763839, 105791590.
(3) D-Mannose 1-phosphate <=> GDP-mannose. GTP + D-Mannose 1-phosphate <=> Diphosphate + GDP-mannose (R00885, EC 2.7.7.13). Catalysed by mannose-1-phosphate guanylyltransferase: 105768396, 105777133, 105780109, 105787478.
(4) GDP-mannose <=> GDP-L-galactose (R00889, EC 5.1.3.18). Catalysed by GDP-D-mannose 3', 5'-epimerase: 105783228, 105792573.
(5) GDP-L-galactose <=> beta-L-Galactose 1-phosphate. GDP-L-galactose + D-Mannose 1-phosphate <=> beta-L-Galactose 1-phosphate + GDP-mannose (R07678, EC 2.7.7.69). Catalysed by GDP-L-galactose phosphorylase: 105768479, 105781073, 105782389.
(6) beta-L-Galactose 1-phosphate <=> L-Galactose. beta-L-Galactose 1-phosphate + H2O <=> L-Galactose + Orthophosphate (R07674, EC 3.1.3.93). Catalysed by inositol-phosphate phosphatase / L-galactose 1-phosphate phosphatase: 105769546, 105776961; inositol-phosphate phosphatase / L-galactose 1-phosphate phosphatase / histidinol-phosphatase: 105795327.
(7) L-Galactose <=> L-Galactono-1,4-lactone. L-Galactose + NAD+ <=> L-Galactono-1,4-lactone + NADH + H+ (R07675, EC 1.1.1.316). Catalysed by L-galactose dehydrogenase: 105763009.
(8) L-Galactono-1,4-lactone <=> Ascorbate. L-Galactono-1,4-lactone + 2 Ferricytochrome c <=> Ascorbate + 2 Ferrocytochrome c + 2 H+ (R00640, EC 1.3.2.3). Catalysed by L-galactono-1,4-lactone dehydrogenase: 105761589.

Reaction sequence 15:
(1) Geranylgeranyl diphosphate <=> ent-Copalyl diphosphate (R02068, EC 5.5.1.13). Catalysed by ent-copalyl diphosphate synthase: 105790720, 105803113.
(2) ent-Copalyl diphosphate <=> ent-Kaurene. ent-Copalyl diphosphate <=> ent-Kaurene + Diphosphate (R05092, EC 4.2.3.19). Catalysed by ent-kaurene synthase: 105782971.
(3) ent-Kaurene <=> Kaur-16-en-18-ol. ent-Kaurene + [Reduced NADPH---hemoprotein reductase] + Oxygen <=> Kaur-16-en-18-ol + [Oxidized NADPH---hemoprotein reductase] + H2O (R06291, EC 1.14.14.86). Catalysed by ent-kaurene oxidase: 105774074.
(4) Kaur-16-en-18-ol <=> Kaur-16-en-18-al. Kaur-16-en-18-ol + [Reduced NADPH---hemoprotein reductase] + Oxygen <=> Kaur-16-en-18-al + [Oxidized NADPH---hemoprotein reductase] + 2 H2O (R06292, EC 1.14.14.86). Catalysed by ent-kaurene oxidase: 105774074.
(5) Kaur-16-en-18-al <=> Kaur-16-en-18-oic acid. Kaur-16-en-18-al + [Reduced NADPH---hemoprotein reductase] + Oxygen <=> Kaur-16-en-18-oic acid + [Oxidized NADPH---hemoprotein reductase] + H2O (R06293, EC 1.14.14.86). Catalysed by ent-kaurene oxidase: 105774074.
(6) Kaur-16-en-18-oic acid <=> ent-7alpha-Hydroxykaur-16-en-19-oic acid. Kaur-16-en-18-oic acid + [Reduced NADPH---hemoprotein reductase] + Oxygen <=> ent-7alpha-Hydroxykaur-16-en-19-oic acid + [Oxidized NADPH---hemoprotein reductase] + H2O (R06294, EC 1.14.14.107). Catalysed by ent-kaurenoic acid monooxygenase: 105772884, 105791949, 105791951.
(7) ent-7alpha-Hydroxykaur-16-en-19-oic acid <=> Gibberellin A12 aldehyde. ent-7alpha-Hydroxykaur-16-en-19-oic acid + [Reduced NADPH---hemoprotein reductase] + Oxygen <=> Gibberellin A12 aldehyde + [Oxidized NADPH---hemoprotein reductase] + 2 H2O (R06295, EC 1.14.14.107). Catalysed by ent-kaurenoic acid monooxygenase: 105772884, 105791949, 105791951.
(8) Gibberellin A12 aldehyde <=> Gibberellin A12. Gibberellin A12 aldehyde + [Reduced NADPH---hemoprotein reductase] + Oxygen <=> Gibberellin A12 + [Oxidized NADPH---hemoprotein reductase] + H2O (R06297, EC 1.14.14.107). Catalysed by ent-kaurenoic acid monooxygenase: 105772884, 105791949, 105791951.

Reaction sequence 16:
(1) Gibberellin A12 <=> Gibberellin A15 open lactone. Gibberellin A12 + 2-Oxoglutarate + Oxygen <=> Gibberellin A15 open lactone + Succinate + CO2 (R06322, EC 1.14.11.12). Catalysed by gibberellin-44 dioxygenase: 105771071, 105784578, 105797483, 105798050, 105798572, 105800103.
(2) Gibberellin A15 open lactone <=> Gibberellin A24. Gibberellin A15 open lactone + 2-Oxoglutarate + Oxygen <=> Gibberellin A24 + Succinate + CO2 + H2O (R06323, EC 1.14.11.12). Catalysed by gibberellin-44 dioxygenase: 105771071, 105784578, 105797483, 105798050, 105798572, 105800103.
(3) Gibberellin A24 <=> Gibberellin A9. Gibberellin A24 <=> Gibberellin A9 + CO2 (R06326, EC 1.14.11.12). Catalysed by gibberellin-44 dioxygenase: 105771071, 105784578, 105797483, 105798050, 105798572, 105800103.
(4) Gibberellin A9 <=> Gibberellin A4. Gibberellin A9 + 2-Oxoglutarate + Oxygen <=> Gibberellin A4 + Succinate + CO2 (R06336, EC 1.14.11.15). Catalysed by gibberellin 3beta-dioxygenase: 105774563, 105778558, 105782098, 105792881.
(5) New starting compound: Gibberellin A53 <=> Gibberellin A44 diacid. Gibberellin A53 + 2-Oxoglutarate + Oxygen <=> Gibberellin A44 diacid + Succinate + CO2 (R05097, EC 1.14.11.12). Catalysed by gibberellin-44 dioxygenase: 105771071, 105784578, 105797483, 105798050, 105798572, 105800103.
(6) Gibberellin A44 diacid <=> Gibberellin A19. Gibberellin A44 diacid + 2-Oxoglutarate + Oxygen <=> Gibberellin A19 + Succinate + CO2 + H2O (R03806, EC 1.14.11.12). Catalysed by gibberellin-44 dioxygenase: 105771071, 105784578, 105797483, 105798050, 105798572, 105800103.
(7) Gibberellin A19 <=> Gibberellin A20. Gibberellin A19 + 2 2-Oxoglutarate + 2 Oxygen <=> Gibberellin A20 + 3 CO2 + 2 Succinate + H2O (R03807, EC 1.14.11.12). Catalysed by gibberellin-44 dioxygenase: 105771071, 105784578, 105797483, 105798050, 105798572, 105800103.
(8) Gibberellin A20 <=> Gibberellin A1. Gibberellin A20 + 2-Oxoglutarate + Oxygen <=> Gibberellin A1 + Succinate + CO2 (R03009, EC 1.14.11.15). Catalysed by gibberellin 3beta-dioxygenase: 105774563, 105778558, 105782098, 105792881.

Reaction sequence 17:
(1) Phosphoenolpyruvate + D-Erythrose 4-phosphate <=> 2-Dehydro-3-deoxy-D-arabino-heptonate 7-phosphate. Phosphoenolpyruvate + D-Erythrose 4-phosphate + H2O <=> 2-Dehydro-3-deoxy-D-arabino-heptonate 7-phosphate + Orthophosphate (R01826, EC 2.5.1.54). Catalysed by 3-deoxy-7-phosphoheptulonate synthase: 105769516, 105783209, 105800289.
(2) 2-Dehydro-3-deoxy-D-arabino-heptonate 7-phosphate <=> 3-Dehydroquinate. 2-Dehydro-3-deoxy-D-arabino-heptonate 7-phosphate <=> 3-Dehydroquinate + Orthophosphate (R03083, EC 4.2.3.4). Catalysed by 3-dehydroquinate synthase: 105763214, 105803683.
(3) 3-Dehydroquinate <=> 3-Dehydroshikimate. 3-Dehydroquinate <=> 3-Dehydroshikimate + H2O (R03084, EC 4.2.1.10). Catalysed by 3-dehydroquinate dehydratase / shikimate dehydrogenase: 105783819, 105792621, 105798841, 105803058.
(4) 3-Dehydroshikimate <=> Shikimate. Shikimate + NADP+ <=> 3-Dehydroshikimate + NADPH + H+ (R02413, EC 1.1.1.25). Catalysed by 3-dehydroquinate dehydratase / shikimate dehydrogenase: 105783819, 105792621, 105798841, 105803058.
(5) Shikimate <=> Shikimate 3-phosphate. ATP + Shikimate <=> ADP + Shikimate 3-phosphate (R02412, EC 2.7.1.71). Catalysed by shikimate kinase: 105765516, 105804281.
(6) Shikimate 3-phosphate <=> 5-O-(1-Carboxyvinyl)-3-phosphoshikimate. Phosphoenolpyruvate + Shikimate 3-phosphate <=> Orthophosphate + 5-O-(1-Carboxyvinyl)-3-phosphoshikimate (R03460, EC 2.5.1.19). Catalysed by 3-phosphoshikimate 1-carboxyvinyltransferase: 105763792, 105797605.
(7) 5-O-(1-Carboxyvinyl)-3-phosphoshikimate <=> Chorismate. 5-O-(1-Carboxyvinyl)-3-phosphoshikimate <=> Chorismate + Orthophosphate (R01714, EC 4.2.3.5). Catalysed by chorismate synthase: 105770963, 105776723, 105776724.

Reaction sequence 18 (genes listed for only part of it):
(1) Campesterol <=> 22alpha-Hydroxy-campesterol. Campesterol + Oxygen + [Reduced NADPH---hemoprotein reductase] <=> 22alpha-Hydroxy-campesterol + [Oxidized NADPH---hemoprotein reductase] + H2O (R07445, EC 1.14.14.178). Catalysed by steroid 22S-hydroxylase: 105803806; steroid 22S-hydroxylase: 105779232, 105803387.
(2) 22alpha-Hydroxy-campesterol <=> (22S)-22-Hydroxycampest-4-en-3-one. 22alpha-Hydroxy-campesterol + [Reduced NADPH---hemoprotein reductase] + Oxygen <=> (22S)-22-Hydroxycampest-4-en-3-one + [Oxidized NADPH---hemoprotein reductase] + 2 H2O (R07446, EC 1.14.19.79). Catalysed by 3beta,22alpha-dihydroxysteroid 3-dehydrogenase: 105773896, 105776399.
(3) (22S)-22-Hydroxycampest-4-en-3-one <=> 22alpha-Hydroxy-5alpha-campestan-3-one. (22S)-22-Hydroxycampest-4-en-3-one + NADPH + H+ <=> 22alpha-Hydroxy-5alpha-campestan-3-one + NADP+ (R07447, EC 1.3.1.22). Catalysed by steroid 5-alpha-reductase: 105779649.
(4) 22alpha-Hydroxy-5alpha-campestan-3-one <=> 3-Dehydro-6-deoxoteasterone. 22alpha-Hydroxy-5alpha-campestan-3-one + [Reduced NADPH---hemoprotein reductase] + Oxygen <=> 3-Dehydro-6-deoxoteasterone + [Oxidized NADPH---hemoprotein reductase] + H2O (R07791, EC 1.14.14.147). Catalysed by 3-epi-6-deoxocathasterone 23-monooxygenase: 105787502, 105803759; 3-epi-6-deoxocathasterone 23-monooxygenase: 105769910.
(5) 3-Dehydro-6-deoxoteasterone => 6-Deoxotyphasterol. Reaction R07473. No gene is listed for this step.
(6) 6-Deoxotyphasterol <=> 6-Deoxocastasterone. 6-Deoxotyphasterol + NADPH + H+ + Oxygen <=> 6-Deoxocastasterone + NADP+ + H2O (R07474, EC 1.14.-.-). Catalysed by typhasterol/6-deoxotyphasterol 2alpha-hydroxylase: 105776385, 105803255, 128031867.
(7) 6-Deoxocastasterone <=> 6alpha-Hydroxycastasterone. 6-Deoxocastasterone + Oxygen + [Reduced NADPH---hemoprotein reductase] <=> 6alpha-Hydroxycastasterone + H2O + [Oxidized NADPH---hemoprotein reductase] (R07450, EC 1.14.14.179). Catalysed by brassinosteroid 6-oxygenase: 105781807, 105789387, 105801672.
(8) 6alpha-Hydroxycastasterone <=> Castasterone. 6alpha-Hydroxycastasterone + Oxygen + [Reduced NADPH---hemoprotein reductase] <=> Castasterone + 2 H2O + [Oxidized NADPH---hemoprotein reductase] (R07451, EC 1.14.14.179). Catalysed by brassinosteroid 6-oxygenase: 105781807, 105789387, 105801672.

Reaction sequence 19:
(1) Acetyl-CoA <=> Acetoacetyl-CoA. 2 Acetyl-CoA <=> CoA + Acetoacetyl-CoA (R00238, EC 2.3.1.16, 2.3.1.9). Catalysed by acetyl-CoA C-acetyltransferase: 105773847, 105803403; acetyl-CoA acyltransferase 1: 105776793, 105798950, 105803268.
(2) Acetoacetyl-CoA + Acetyl-CoA <=> (S)-3-Hydroxy-3-methylglutaryl-CoA. (S)-3-Hydroxy-3-methylglutaryl-CoA + CoA <=> Acetyl-CoA + H2O + Acetoacetyl-CoA (R01978, EC 2.3.3.10). Catalysed by hydroxymethylglutaryl-CoA synthase: 105765184, 105789162, 105792164.
(3) (S)-3-Hydroxy-3-methylglutaryl-CoA <=> (R)-Mevalonate. (R)-Mevalonate + CoA + 2 NADP+ <=> (S)-3-Hydroxy-3-methylglutaryl-CoA + 2 NADPH + 2 H+ (R02082, EC 1.1.1.34). Catalysed by hydroxymethylglutaryl-CoA reductase (NADPH): 105762693, 105773783, 105780523, 105783325, 105785336, 105795019, 105795020, 105795021, 105795022.
(4) (R)-Mevalonate <=> (R)-5-Phosphomevalonate. ATP + (R)-Mevalonate <=> ADP + (R)-5-Phosphomevalonate (R02245, EC 2.7.1.36). Catalysed by mevalonate kinase: 105761012.
(5) (R)-5-Phosphomevalonate <=> (R)-5-Diphosphomevalonate. ATP + (R)-5-Phosphomevalonate <=> ADP + (R)-5-Diphosphomevalonate (R03245, EC 2.7.4.2). Catalysed by phosphomevalonate kinase: 105764972.
(6) (R)-5-Diphosphomevalonate <=> Isopentenyl diphosphate. ATP + (R)-5-Diphosphomevalonate <=> ADP + Orthophosphate + Isopentenyl diphosphate + CO2 (R01121, EC 4.1.1.33). Catalysed by diphosphomevalonate decarboxylase: 105782280.
(7) Isopentenyl diphosphate <=> Dimethylallyl diphosphate. Reaction R01123 (105792720), as in step 8 of reaction sequence 12.

Reaction sequence 20:
(1) Chorismate <=> Anthranilate. Chorismate + Ammonia <=> Anthranilate + Pyruvate + H2O (R00985, EC 4.1.3.27). Catalysed by anthranilate synthase component I: 105771221, 105791884; anthranilate synthase component II: 105764397, 105794328. Alternatively: Chorismate + L-Glutamine <=> Anthranilate + Pyruvate + L-Glutamate (R00986, EC 4.1.3.27). Catalysed by anthranilate synthase component I: 105771221, 105791884; anthranilate synthase component II: 105764397, 105794328.
(2) Anthranilate <=> N-(5-Phospho-D-ribosyl)anthranilate. N-(5-Phospho-D-ribosyl)anthranilate + Diphosphate <=> Anthranilate + 5-Phospho-alpha-D-ribose 1-diphosphate (R01073, EC 2.4.2.18). Catalysed by anthranilate phosphoribosyltransferase: 105765739.
(3) N-(5-Phospho-D-ribosyl)anthranilate <=> 1-(2-Carboxyphenylamino)-1-deoxy-D-ribulose 5-phosphate (R03509, EC 5.3.1.24). Catalysed by phosphoribosylanthranilate isomerase: 105780829.
(4) 1-(2-Carboxyphenylamino)-1-deoxy-D-ribulose 5-phosphate <=> Indoleglycerol phosphate. 1-(2-Carboxyphenylamino)-1-deoxy-D-ribulose 5-phosphate <=> Indoleglycerol phosphate + CO2 + H2O (R03508, EC 4.1.1.48). Catalysed by indole-3-glycerol phosphate synthase: 105799598, 105803402.
(5) Indoleglycerol phosphate <=> L-Tryptophan. L-Serine + Indoleglycerol phosphate <=> L-Tryptophan + D-Glyceraldehyde 3-phosphate + H2O (R02722, EC 4.2.1.20). Catalysed by tryptophan synthase alpha chain: 105792283; tryptophan synthase beta chain: 105782565, 105782566; tryptophan synthase beta chain: 105803630.

Reaction sequence 21:
(1) Acetyl-CoA + Oxaloacetate <=> Citrate. Citrate + CoA <=> Acetyl-CoA + H2O + Oxaloacetate (R00351, EC 2.3.3.1). Catalysed by citrate synthase: 105769090, 105802361.
(2) Citrate <=> cis-Aconitate. Citrate <=> cis-Aconitate + H2O (R01325, EC 4.2.1.3). Catalysed by aconitate hydratase: 105763209, 105764429, 105766731, 105768436, 105768448, 105771404, 105794286.
(3) cis-Aconitate <=> Isocitrate. Isocitrate <=> cis-Aconitate + H2O (R01900, EC 4.2.1.3). Catalysed by aconitate hydratase: 105763209, 105764429, 105766731, 105768436, 105768448, 105771404, 105794286.
(4) Isocitrate <=> Glyoxylate. Isocitrate <=> Succinate + Glyoxylate (R00479, EC 4.1.3.1). Catalysed by isocitrate/methylisocitrate lyase: 105782985, 105794296.
(5) Acetyl-CoA + Glyoxylate <=> (S)-Malate. (S)-Malate + CoA <=> Acetyl-CoA + H2O + Glyoxylate (R00472, EC 2.3.3.9). Catalysed by malate synthase: 105786467.
(6) (S)-Malate <=> Oxaloacetate. (S)-Malate + NAD+ <=> Oxaloacetate + NADH + H+ (R00342, EC 1.1.1.37). Catalysed by malate dehydrogenase: 105762413, 105777427, 105796729, 105800362; malate dehydrogenase: 105766386, 105778421, 105786046, 105787721, 105787934, 105788417, 105802055.

Reaction sequence 22:
(1) L-Aspartate <=> 4-Phospho-L-aspartate. Reaction R00480 (105770068, 105798012, 105792764), as in step 1 of reaction sequence 13.
(2) 4-Phospho-L-aspartate <=> L-Aspartate 4-semialdehyde. Reaction R02291 (105764404, 105783680), as in step 2 of reaction sequence 13.
(3) L-Aspartate 4-semialdehyde <=> L-Homoserine. L-Homoserine + NAD+ <=> L-Aspartate 4-semialdehyde + NADH + H+ (R01773, EC 1.1.1.3). Catalysed by bifunctional aspartokinase / homoserine dehydrogenase 1: 105792764. Alternatively: L-Homoserine + NADP+ <=> L-Aspartate 4-semialdehyde + NADPH + H+ (R01775, EC 1.1.1.3). Catalysed by bifunctional aspartokinase / homoserine dehydrogenase 1: 105792764.
(4) L-Homoserine <=> O-Phospho-L-homoserine. ATP + L-Homoserine <=> ADP + O-Phospho-L-homoserine (R01771, EC 2.7.1.39). Catalysed by homoserine kinase: 105795032.
(5) O-Phospho-L-homoserine <=> L-Threonine. O-Phospho-L-homoserine + H2O <=> L-Threonine + Orthophosphate (R01466, EC 4.2.3.1). Catalysed by threonine synthase: 105769017, 105774633, 105776805.

Reaction sequence 23:
(1) L-Phenylalanine <=> trans-Cinnamate. Reaction R00697 (105761806, 105761807, 105768043, 105773643, 105776733, 105786418, 105799777), as in step 1 of reaction sequence 3.
(2) trans-Cinnamate <=> 4-Coumarate. Reaction R02253 (105776145, 105782529), as in step 2 of reaction sequence 3.
(3) 4-Coumarate <=> p-Coumaroyl-CoA. Reaction R01616 (105769383, 105769702, 105776276, 105783644, 105785855, 105786416, 105787925, 105788981, 105789399, 105791879, 105794492, 105799750, 105800824, 105802100), as in step 4 of reaction sequence 3.
(4) p-Coumaroyl-CoA <=> Naringenin chalcone. p-Coumaroyl-CoA + 3 Malonyl-CoA <=> Naringenin chalcone + 4 CoA + 3 CO2 (R01613, EC 2.3.1.74). Catalysed by chalcone synthase: 105766053, 105770782, 105776651, 105776697, 105796566, 105798009.
(5) Naringenin chalcone <=> Naringenin. Naringenin <=> Naringenin chalcone (R02446, EC 5.5.1.6). Catalysed by chalcone isomerase: 105780309, 105783554.

Reaction sequence 24:
(1) 9'-cis-Neoxanthin <=> Xanthoxin. 9'-cis-Neoxanthin + Oxygen <=> Xanthoxin + C25-Allenic-apo-aldehyde (R06952, EC 1.13.11.51). Catalysed by 9-cis-epoxycarotenoid dioxygenase: 105764938, 105771210, 105774706, 105775929, 105778279, 105784100, 105792802, 105799279, 105800347.
(2) New starting compound: 9-cis-Violaxanthin <=> Xanthoxin. 9-cis-Violaxanthin + Oxygen <=> Xanthoxin + C25-Epoxy-apo-aldehyde (R06953, EC 1.13.11.51). Catalysed by 9-cis-epoxycarotenoid dioxygenase: 105764938, 105771210, 105774706, 105775929, 105778279, 105784100, 105792802, 105799279, 105800347.
(3) Xanthoxin <=> Abscisic aldehyde. Xanthoxin + NAD+ <=> Abscisic aldehyde + NADH + H+ (R06954, EC 1.1.1.288). Catalysed by xanthoxin dehydrogenase: 105783205.
(4) Abscisic aldehyde <=> Abscisate. Abscisic aldehyde + H2O + Oxygen <=> Abscisate + Hydrogen peroxide (R06957, EC 1.2.3.14). Catalysed by abscisic-aldehyde oxidase: 105767406, 105767408, 105793283, 105799287.

Reaction sequence 25:
(1) 3-Methyl-2-oxobutanoic acid + Acetyl-CoA <=> alpha-Isopropylmalate. alpha-Isopropylmalate + CoA <=> Acetyl-CoA + 3-Methyl-2-oxobutanoic acid + H2O (R01213, EC 2.3.3.13). Catalysed by 2-isopropylmalate synthase: 105776650, 105794011, 128033910.
(2) alpha-Isopropylmalate <=> (2R,3S)-3-Isopropylmalate. alpha-Isopropylmalate <=> 2-Isopropylmaleate + H2O (R03968, EC 4.2.1.33). Catalysed by 3-isopropylmalate/(R)-2-methylmalate dehydratase large subunit: 105798826, 105798827, 105800622; 3-isopropylmalate/(R)-2-methylmalate dehydratase small subunit: 105779521, 105795010. Then: (2R,3S)-3-Isopropylmalate <=> 2-Isopropylmaleate + H2O (R04001, EC 4.2.1.33). Catalysed by 3-isopropylmalate/(R)-2-methylmalate dehydratase large subunit: 105798826, 105798827, 105800622; 3-isopropylmalate/(R)-2-methylmalate dehydratase small subunit: 105779521, 105795010.
(3) (2R,3S)-3-Isopropylmalate => 4-Methyl-2-oxopentanoate. (2R,3S)-3-Isopropylmalate + NAD+ <=> (2S)-2-Isopropyl-3-oxosuccinate + NADH + H+ (R04426, EC 1.1.1.85). Catalysed by 3-isopropylmalate dehydrogenase: 105776728. Then: 4-Methyl-2-oxopentanoate + CO2 <=> (2S)-2-Isopropyl-3-oxosuccinate (R01652). Non-enzymatic.

Reaction sequence 26:
(1) L-Tryptophan <=> Tryptamine. L-Tryptophan <=> Tryptamine + CO2 (R00685, EC 4.1.1.105, 4.1.1.28). Catalysed by aromatic-L-amino-acid/L-tryptophan decarboxylase: 105774012, 105775561, 105781176, 105788558, 105798535.
(2) Tryptamine <=> Serotonin. Tryptamine + [Reduced NADPH---hemoprotein reductase] + Oxygen <=> Serotonin + [Oxidized NADPH---hemoprotein reductase] + H2O (R12659, EC 1.14.14.186). Catalysed by tryptamine 5-hydroxylase: 105777923, 105784873.
(3) Serotonin <=> N-Acetylserotonin. Acetyl-CoA + Serotonin <=> CoA + N-Acetylserotonin (R02911, EC 2.3.1.87). Catalysed by aralkylamine N-acetyltransferase: 105783853, 105793933.
(4) N-Acetylserotonin <=> Melatonin. S-Adenosyl-L-methionine + N-Acetylserotonin <=> S-Adenosyl-L-homocysteine + Melatonin (R03130, EC 2.1.1.4). Catalysed by caffeic acid 3-O-methyltransferase / acetylserotonin O-methyltransferase / flavone 3'-O-methyltransferase: 105765366, 105765367, 105765368, 105765408, 105767646, 105777756, 105778083, 105778084, 105782479, 105786164, 105791250, 105792628, 105792629, 105799382; acetylserotonin O-methyltransferase, plant: 105762957, 105762958, 105794883, 105794889, 105794891.

Reaction sequence 27:
(1) Lycopene <=> delta-Carotene (R06963, EC 5.5.1.18). Catalysed by lycopene epsilon-cyclase: 105769989, 105793131.
(2) delta-Carotene <=> alpha-Carotene (R06962, EC 5.5.1.19). Catalysed by lycopene beta-cyclase: 105783300.
(3) alpha-Carotene <=> Zeinoxanthin. alpha-Carotene + 2 Reduced ferredoxin + H+ + Oxygen <=> Zeinoxanthin + 2 Oxidized ferredoxin + H2O (R07530, EC 1.14.15.24, 1.14.-.-). Catalysed by beta-carotene 3-hydroxylase: 105765256, 105765515, 105800132; beta-ring hydroxylase: 105783469.
(4) Zeinoxanthin <=> Lutein. Zeinoxanthin + [Reduced NADPH---hemoprotein reductase] + Oxygen <=> Lutein + [Oxidized NADPH---hemoprotein reductase] + H2O (R07531, EC 1.14.14.158). Catalysed by carotenoid epsilon hydroxylase: 105761792.

Reaction sequence 28:
(1) Violaxanthin <=> Antheraxanthin. Violaxanthin + Ascorbate <=> Antheraxanthin + Dehydroascorbate + H2O (R07178, EC 1.23.5.1). Catalysed by violaxanthin de-epoxidase: 105804540.
(2) Antheraxanthin <=> Zeaxanthin. Antheraxanthin + Ascorbate <=> Zeaxanthin + Dehydroascorbate + H2O (R07179, EC 1.23.5.1). Catalysed by violaxanthin de-epoxidase: 105804540.
(3) Zeaxanthin <=> Antheraxanthin. Zeaxanthin + 2 Reduced ferredoxin + 2 H+ + Oxygen <=> Antheraxanthin + 2 Oxidized ferredoxin + H2O (R06946, EC 1.14.15.21). Catalysed by zeaxanthin epoxidase: 105803918.
(4) Antheraxanthin <=> Violaxanthin. Antheraxanthin + 2 Reduced ferredoxin + 2 H+ + Oxygen <=> Violaxanthin + 2 Oxidized ferredoxin + H2O (R06947, EC 1.14.15.21). Catalysed by zeaxanthin epoxidase: 105803918.

Name of this pathway: Biosynthesis of secondary metabolites - Gossypium raimondii
KEGG pathway gra01110
